Pantothenate and CoA biosynthesis in [Bacteroides] pectinophilus ATCC 43243
Subsystem of . (ModelSEED/MicrobiomeNotebooks), a genome-scale metabolic model of [Bacteroides] pectinophilus ATCC 43243. It holds 13 reactions and 8 genes.
The model file names no subsystems; reactions are grouped by the subsystem or pathway that their identifiers have in BiGG, VMH, KEGG or MetaCyc, so a group may be only a fragment of its pathway.

1. CoA:apo-[acyl-carrier-protein] pantetheinephosphotransferase (rxn06023_c0), EC 2.7.8.-, 2.7.8.7
   CoA + apo-ACP <-> Adenosine 3-5-bisphosphate + ACP  (cytosol)
   Genes: IIKDLL_05510

2. ATP:pantothenate 4'-phosphotransferase (rxn03047_c0), EC 2.7.1.33
   ATP + N-Pantothenoylcysteine -> ADP + H+ + (R)-4'-Phosphopantothenoyl-L-cysteine  (cytosol)
   Genes: IIKDLL_04910

3. N-[(R)-4'-Phosphopantothenoyl]-L-cysteine carboxy-lyase (rxn02341_c0), EC 4.1.1.36
   H+ + (R)-4'-Phosphopantothenoyl-L-cysteine -> CO2 + Phosphopantetheine  (cytosol)

4. ATP:pantetheine-4'-phosphate adenylyltransferase (rxn02175_c0), EC 2.7.7.3
   ATP + Phosphopantetheine -> PPi + Dephospho-CoA  (cytosol)
   Genes: IIKDLL_07800

5. ATP:dephospho-CoA 3'-phosphotransferase (rxn00100_c0), EC 2.7.1.24
   ATP + Dephospho-CoA -> ADP + CoA + H+  (cytosol)
   Genes: IIKDLL_07660

6. (R)-Pantoate:NADP+ 2-oxidoreductase (rxn01790_c0), EC 1.1.1.169
   NADP + Pantoate <-> NADPH + H+ + 2-Dehydropantoate  (cytosol)
   Genes: IIKDLL_05555 or IIKDLL_14110

7. ATP:pantothenate 4'-phosphotransferase (rxn02128_c0), EC 2.7.1.33, 2.7.1.34
   ATP + Pantetheine -> ADP + H+ + Phosphopantetheine  (cytosol)
   Genes: IIKDLL_04910

8. 2,3-Dihydroxy-3-methylbutanoate:NADP+ oxidoreductase (isomerizing) (rxn02186_c0), EC 1.1.1.86
   NADPH + H+ + ALCTT <-> NADP + 2,3-Dihydroxy-isovalerate  (cytosol)
   Genes: IIKDLL_05555 or IIKDLL_05555

9. 2,3-Dihydroxy-3-methylbutanoate hydro-lyase (rxn00898_c0), EC 4.2.1.9
   2,3-Dihydroxy-isovalerate -> H2O + 3-Methyl-2-oxobutanoate  (cytosol)
   Genes: IIKDLL_06295 or IIKDLL_12835

10. 5,10-Methylenetetrahydrofolate:3-methyl-2-oxobutanoate hydroxymethyltransferase (rxn00912_c0), EC 2.1.2.11
   H2O + 3-Methyl-2-oxobutanoate + 5-10-Methylenetetrahydrofolate -> Tetrahydrofolate + 2-Dehydropantoate  (cytosol)

11. Pantothenate amidohydrolase (rxn01792_c0), EC 3.5.1.22
   beta-Alanine + Pantoate -> H2O + PAN  (cytosol)

12. ATP:pantothenate 4'-phosphotransferase (rxn12510_c0), EC 2.7.1.33
   ATP + PAN -> ADP + H+ + 4-phosphopantothenate  (cytosol)
   Genes: IIKDLL_04910

13. (R)-4'-Phosphopantothenate:L-cysteine ligase (rxn12512_c0), EC 6.3.2.5, 6.3.2.51
   ATP + L-Cysteine + 4-phosphopantothenate -> PPi + AMP + 2 H+ + (R)-4'-Phosphopantothenoyl-L-cysteine  (cytosol)